Tyrosine metabolism in Staphylococcus aureus M1257
Subsystem of AGORA2 Staphylococcus aureus M1257, a genome-scale metabolic model of Staphylococcus aureus M1257, version 2.01. It holds 3 reactions and 4 genes.

reaction | equation | compartment | EC | gene rule | PMID
PPND: prephenate dehydrogenase | Nicotinamide adenine dinucleotide + Prephenate → 3-(4-hydroxyphenyl)pyruvate + Carbon dioxide + Nicotinamide adenine dinucleotide - reduced | cytosol | 1.3.1.12 | 1158482.3.1255_15.peg | -
TYRTA: Tyrosine Transaminase | 2-Oxoglutarate + L-tyrosine ⇌ 3-(4-hydroxyphenyl)pyruvate + L-glutamate | cytosol | 2.6.1.1, 2.6.1.5, 2.6.1.57, 2.6.1.9 | 1158482.3.1825_21.peg or 1158482.3.642_17.peg | -
PPND2: PrephenateNADP+ oxidoreductase(decarboxylating) | Nicotinamide adenine dinucleotide phosphate + Prephenate → 3-(4-hydroxyphenyl)pyruvate + Carbon dioxide + Nicotinamide adenine dinucleotide phosphate - reduced | cytosol | 1.3.1.13 | U7I_RS10305 | -